SRR9220115.asm1 (Gibbons-Lab/2021_microbiome_course_data): Purine metabolism
Organism: an organism or community that the file does not name
11 reactions and 9 genes.
The model file names no subsystems; reactions are grouped by the subsystem or pathway that their identifiers have in BiGG, VMH, KEGG or MetaCyc, so a group may be only a fragment of its pathway.

reaction | equation | compartment | EC | gene rule | PMID
AGPOP: DGTP:pyruvate 2-O-phosphotransferase, cytosol | DGDP + H+ + Phosphoenolpyruvate -> DGTP + Pyruvate | cytosol | 2.7.1.40 | k141_243_20 or k141_280_71 | -
ALLTNt2r: Allantoin transport in via proton symport | Allantoin [extracellular space] + H+ [extracellular space] -> Allantoin [cytosol] + H+ [cytosol] | several | - | k141_262_4 | -
ANTDR | ATP + Reduced FMN -> DATP + FMN C17H19N4O9P + H2O | cytosol | - | k141_213_13 | -
DGNSK: Deoxyguanosine kinase | ATP + Deoxyguanosine -> ADP + DGMP + H+ | cytosol | 2.7.1.113, 2.7.1.145, 2.7.1.74 | k141_250_45 | -
GDPDPKE | ATP + GTP + 6 H+ -> AMP + PppGpp | cytosol | - | k141_250_47 | -
GDTPR | H2O + PppGpp -> 8 H+ + Phosphate + Guanosine 3',5'-bis(diphosphate) | cytosol | - | k141_96_45 | -
PPGPPDPE | H2O + PppGpp -> GTP + 7 H+ + Diphosphate | cytosol | - | k141_250_47 | -
GNNUC: Ribosylpyrimidine nucleosidase | Guanosine + H2O -> Guanine + D-Ribose | cytosol | 3.2.2.1, 3.2.2.8 | k141_260_15 | -
NDPK9: Nucleoside diphosphate kinase  ATPIDP | ATP + IDP <-> ADP + ITP | cytosol | 2.7.4.6 | k141_96_65 | -
RNTR2_2 | Reduced FMN + GTP -> DGTP + FMN C17H19N4O9P + H2O | cytosol | - | k141_213_13 | -
r0280: DATP:pyruvate O2-phosphotransferase Purine metabolism EC:2.7.1.40 | DADP + H+ + Phosphoenolpyruvate -> DATP + Pyruvate | cytosol | 2.7.1.40 | k141_243_20 | -

Genes: k141_243_20, k141_280_71, k141_262_4, k141_213_13, k141_250_45, k141_250_47, k141_96_45, k141_260_15, k141_96_65